# Microbial metabolism in diverse environments - Yersinia enterocolitica (type O:5) YE53/03 (part 1 of 2)
KEGG pathway yee01120
Organism: Yersinia enterocolitica (type O:5) YE53/03 (Prokaryotes > Bacteria > Enterobacteria > Yersinia)
The steps and any description are KEGG's general ones. This genome's genes are matched to them by orthology.
Class: Pathway map

[Pentose phosphate pathway (Pentose phosphate cycle) (module M00004, complete in this genome)]
(1) beta-D-Glucose 6-phosphate <=> D-Glucono-1,5-lactone 6-phosphate. beta-D-Glucose 6-phosphate + NADP+ <=> D-Glucono-1,5-lactone 6-phosphate + NADPH + H+ (R02736, EC 1.1.1.363, 1.1.1.49). Catalysed by glucose-6-phosphate 1-dehydrogenase: zwf (YE5303_16701). Alternatively: beta-D-Glucose 6-phosphate + NAD+ <=> D-Glucono-1,5-lactone 6-phosphate + NADH + H+ (R10907, EC 1.1.1.363). Catalysed by glucose-6-phosphate 1-dehydrogenase: zwf.
(2) D-Glucono-1,5-lactone 6-phosphate <=> 6-Phospho-D-gluconate. D-Glucono-1,5-lactone 6-phosphate + H2O <=> 6-Phospho-D-gluconate (R02035, EC 3.1.1.31). Catalysed by 6-phosphogluconolactonase: YE5303_01871, YE5303_33361.
(3) 6-Phospho-D-gluconate <=> D-Ribulose 5-phosphate. 6-Phospho-D-gluconate + NADP+ <=> D-Ribulose 5-phosphate + CO2 + NADPH + H+ (R01528, EC 1.1.1.44). Catalysed by 6-phosphogluconate dehydrogenase: gnd (YE5303_32051). Alternatively: 6-Phospho-D-gluconate + NAD+ <=> D-Ribulose 5-phosphate + CO2 + NADH + H+ (R10221, EC 1.1.1.343). Catalysed by 6-phosphogluconate dehydrogenase: gnd.
(4) D-Ribulose 5-phosphate <=> D-Xylulose 5-phosphate (R01529, EC 5.1.3.1). Catalysed by ribulose-phosphate 3-epimerase: rpe (YE5303_38041).
(5) From the product of step 3: D-Ribulose 5-phosphate <=> D-Ribose 5-phosphate. D-Ribose 5-phosphate <=> D-Ribulose 5-phosphate (R01056, EC 5.3.1.6). Catalysed by ribose 5-phosphate isomerase A: rpiA (YE5303_04621).
(6) D-Ribose 5-phosphate + D-Xylulose 5-phosphate <=> Sedoheptulose 7-phosphate + D-Glyceraldehyde 3-phosphate. Sedoheptulose 7-phosphate + D-Glyceraldehyde 3-phosphate <=> D-Ribose 5-phosphate + D-Xylulose 5-phosphate (R01641, EC 2.2.1.1). Catalysed by transketolase: tktA (YE5303_04531), YE5303_24841, YE5303_24851.
(7) Sedoheptulose 7-phosphate + D-Glyceraldehyde 3-phosphate <=> D-Erythrose 4-phosphate + D-Fructose 6-phosphate (R08575, EC 2.2.1.2). Catalysed by transaldolase: talB (YE5303_27321).
(8) D-Erythrose 4-phosphate + D-Xylulose 5-phosphate <=> D-Fructose 6-phosphate + D-Glyceraldehyde 3-phosphate. D-Fructose 6-phosphate + D-Glyceraldehyde 3-phosphate <=> D-Erythrose 4-phosphate + D-Xylulose 5-phosphate (R01067, EC 2.2.1.1). Catalysed by transketolase: tktA, YE5303_24841, YE5303_24851.
(9) D-Fructose 6-phosphate <=> alpha-D-Glucose 6-phosphate. alpha-D-Glucose 6-phosphate <=> D-Fructose 6-phosphate (R13199, EC 5.3.1.9). Catalysed by glucose-6-phosphate isomerase: pgi (YE5303_00101).
(10) alpha-D-Glucose 6-phosphate <=> beta-D-Glucose 6-phosphate (R02739, EC 5.1.3.15, 5.3.1.9). Catalysed by glucose-6-phosphate 1-epimerase: YE5303_17061; glucose-6-phosphate isomerase: pgi.

[Galacturonate degradation, bacteria, galacturonate => pyruvate + glyceraldehyde-3P (module M00631, complete in this genome)]
(1) D-Galacturonate <=> D-Tagaturonate (R01983, EC 5.3.1.12). Catalysed by glucuronate isomerase: uxaC (YE5303_02541).
(2) D-Tagaturonate <=> D-Altronate. D-Altronate + NAD+ <=> D-Tagaturonate + NADH + H+ (R02555, EC 1.1.1.58). Catalysed by tagaturonate reductase: uxaB (YE5303_02551), uxaB (YE5303_15371).
(3) D-Altronate <=> 2-Dehydro-3-deoxy-D-gluconate. D-Altronate <=> 2-Dehydro-3-deoxy-D-gluconate + H2O (R01540, EC 4.2.1.7). Catalysed by altronate hydrolase: uxaA (YE5303_02561), uxaA (YE5303_15361).
(4) 2-Dehydro-3-deoxy-D-gluconate <=> 2-Dehydro-3-deoxy-6-phospho-D-gluconate. ATP + 2-Dehydro-3-deoxy-D-gluconate <=> ADP + 2-Dehydro-3-deoxy-6-phospho-D-gluconate (R01541, EC 2.7.1.45). Catalysed by 2-dehydro-3-deoxygluconokinase: kdgK (YE5303_39181).
(5) 2-Dehydro-3-deoxy-6-phospho-D-gluconate <=> Pyruvate + D-Glyceraldehyde 3-phosphate. 2-Dehydro-3-deoxy-6-phospho-D-gluconate <=> D-Glyceraldehyde 3-phosphate + Pyruvate (R05605, EC 4.1.2.14). Catalysed by 2-dehydro-3-deoxyphosphogluconate aldolase / (4S)-4-hydroxy-2-oxoglutarate aldolase: kdgA (YE5303_16711).

[Assimilatory sulfate reduction, sulfate => H2S (module M00176, complete in this genome)]
(1) Sulfate <=> Adenylyl sulfate. ATP + Sulfate <=> Diphosphate + Adenylyl sulfate (R00529, EC 2.7.7.4). Catalysed by sulfate adenylyltransferase subunit 1: cysN (YE5303_25771); sulfate adenylyltransferase subunit 2: cysD (YE5303_25781).
(2) Adenylyl sulfate <=> 3'-Phosphoadenylyl sulfate. ATP + Adenylyl sulfate <=> ADP + 3'-Phosphoadenylyl sulfate (R00509, EC 2.7.1.25). Catalysed by adenylylsulfate kinase: cysC (YE5303_25761).
(3) 3'-Phosphoadenylyl sulfate <=> Sulfite. Thioredoxin + 3'-Phosphoadenylyl sulfate <=> Thioredoxin disulfide + Sulfite + Adenosine 3',5'-bisphosphate (R02021, EC 1.8.4.8). Catalysed by phosphoadenosine phosphosulfate reductase: cysH (YE5303_25831).
(4) Sulfite <=> Hydrogen sulfide. Hydrogen sulfide + 3 NADP+ + 3 H2O <=> Sulfite + 3 NADPH + 3 H+ (R00858, EC 1.8.1.2). Catalysed by sulfite reductase (NADPH) flavoprotein alpha-component: cysJ (YE5303_25851); sulfite reductase (NADPH) hemoprotein beta-component: cysI (YE5303_25841).

[Dissimilatory nitrate reduction, nitrate => ammonia (module M00530, complete in this genome)]
(1) Nitrate => Nitrite. Nitrite + Acceptor + H2O <=> Nitrate + Reduced acceptor (R00798, EC 1.7.99.-). Catalysed by nitrate reductase (cytochrome): napA (YE5303_09031); nitrate reductase (cytochrome), electron transfer subunit: napB (YE5303_09041). Alternatively: 2 Ferrocytochrome + Nitrate <=> 2 Ferricytochrome + Nitrite + H2O (R03071, EC 1.9.6.1). Catalysed by nitrate reductase (cytochrome): napA.
(2) Nitrite <=> Ammonia. Ammonia + 3 NAD+ + 2 H2O <=> Nitrite + 3 NADH + 3 H+ (R00787, EC 1.7.1.15). Catalysed by nitrite reductase (NADH) large subunit: nirB (YE5303_37981); nitrite reductase (NADH) small subunit: nirD (YE5303_37991). Alternatively: Ammonia + 2 H2O + 6 Ferricytochrome c <=> Nitrite + 6 Ferrocytochrome c + 6 H+ (R05712, EC 1.7.2.2). Catalysed by nitrite reductase (cytochrome c-552): nrfA (YE5303_14331).

[Phosphate acetyltransferase-acetate kinase pathway, acetyl-CoA => acetate (module M00579, complete in this genome)]
(1) Acetyl-CoA <=> Acetyl phosphate. Acetyl-CoA + Orthophosphate <=> CoA + Acetyl phosphate (R00230, EC 2.3.1.8). Catalysed by phosphate acetyltransferase: pta (YE5303_11231).
(2) Acetyl phosphate <=> Acetate. ATP + Acetate <=> ADP + Acetyl phosphate (R00315, EC 2.7.2.1). Catalysed by acetate kinase: ack (YE5303_11241).

[CAM (Crassulacean acid metabolism), dark (module M00168, complete in this genome)]
(1) Phosphoenolpyruvate + CO2 <=> Oxaloacetate. Orthophosphate + Oxaloacetate <=> H2O + Phosphoenolpyruvate + CO2 (R00345, EC 4.1.1.31). Catalysed by phosphoenolpyruvate carboxylase: glu (YE5303_42331).
(2) Oxaloacetate <=> (S)-Malate. (S)-Malate + NAD+ <=> Oxaloacetate + NADH + H+ (R00342, EC 1.1.1.37). Catalysed by malate dehydrogenase: mdh (YE5303_29211).

[Reductive pentose phosphate cycle (Calvin cycle) (module M00165, partly present)]
(1) CO2 + D-Ribulose 1,5-bisphosphate <=> 3-Phospho-D-glycerate. Reaction R00024. No gene is listed for this step.
(2) 3-Phospho-D-glycerate <=> 3-Phospho-D-glyceroyl phosphate. ATP + 3-Phospho-D-glycerate <=> ADP + 3-Phospho-D-glyceroyl phosphate (R01512, EC 2.7.2.3). Catalysed by phosphoglycerate kinase: pgk (YE5303_04551).
(3) 3-Phospho-D-glyceroyl phosphate <=> D-Glyceraldehyde 3-phosphate. D-Glyceraldehyde 3-phosphate + Orthophosphate + NAD+ <=> 3-Phospho-D-glyceroyl phosphate + NADH + H+ (R01061, EC 1.2.1.12). Catalysed by glyceraldehyde 3-phosphate dehydrogenase (phosphorylating): YE5303_10481, gapA (YE5303_17461).
(4) D-Glyceraldehyde 3-phosphate <=> Glycerone phosphate (R01015, EC 5.3.1.1). Catalysed by triosephosphate isomerase (TIM): tpi (YE5303_42551).
(5) D-Glyceraldehyde 3-phosphate + Glycerone phosphate <=> D-Fructose 1,6-bisphosphate. D-Fructose 1,6-bisphosphate <=> Glycerone phosphate + D-Glyceraldehyde 3-phosphate (R01068, EC 4.1.2.13). Catalysed by fructose-bisphosphate aldolase, class II: fbaA (YE5303_04561).
(6) D-Fructose 1,6-bisphosphate <=> D-Fructose 6-phosphate. D-Fructose 1,6-bisphosphate + H2O <=> D-Fructose 6-phosphate + Orthophosphate (R00762, EC 3.1.3.11). Catalysed by fructose-1,6-bisphosphatase II: glpX (YE5303_42491); fructose-1,6-bisphosphatase I: fbp (YE5303_29251).
(7) D-Fructose 6-phosphate + D-Glyceraldehyde 3-phosphate <=> D-Erythrose 4-phosphate + D-Xylulose 5-phosphate. Reaction R01067 (tktA, YE5303_24841, YE5303_24851), as in step 8 of module M00004.
(8) D-Erythrose 4-phosphate + Glycerone phosphate <=> Sedoheptulose 1,7-bisphosphate. Sedoheptulose 1,7-bisphosphate <=> Glycerone phosphate + D-Erythrose 4-phosphate (R01829, EC 4.1.2.13). Catalysed by fructose-bisphosphate aldolase, class II: fbaA.
(9) From the product of step 7: D-Erythrose 4-phosphate + D-Fructose 6-phosphate <=> Sedoheptulose 7-phosphate + D-Glyceraldehyde 3-phosphate. Reaction R08575 (talB), as in step 7 of module M00004.
(10) From the product of step 8: Sedoheptulose 1,7-bisphosphate <=> Sedoheptulose 7-phosphate. Reaction R01845. No gene is listed for this step.
(11) Sedoheptulose 7-phosphate + D-Glyceraldehyde 3-phosphate <=> D-Ribose 5-phosphate + D-Xylulose 5-phosphate. Reaction R01641 (tktA, YE5303_24841, YE5303_24851), as in step 6 of module M00004.
(12) D-Ribose 5-phosphate <=> D-Ribulose 5-phosphate. Reaction R01056 (rpiA), as in step 5 of module M00004.
(13) From the product of step 11: D-Xylulose 5-phosphate <=> D-Ribulose 5-phosphate. Reaction R01529 (rpe), as in step 4 of module M00004.
(14) D-Ribulose 5-phosphate <=> D-Ribulose 1,5-bisphosphate. ATP + D-Ribulose 5-phosphate <=> ADP + D-Ribulose 1,5-bisphosphate (R01523, EC 2.7.1.19). Catalysed by phosphoribulokinase: prk (YE5303_37861).

[Reductive citrate cycle (Arnon-Buchanan cycle) (module M00173, partly present)]
(1) Acetyl-CoA <=> Pyruvate. 2 Reduced ferredoxin + Acetyl-CoA + CO2 + 2 H+ <=> 2 Oxidized ferredoxin + Pyruvate + CoA (R01196, EC 1.2.7.1). Catalysed by pyruvate-ferredoxin/flavodoxin oxidoreductase: nifJ (YE5303_19471). Alternatively: Pyruvate + CoA + Oxidized flavodoxin <=> Acetyl-CoA + CO2 + Reduced flavodoxin (R10866, EC 1.2.8.1). Catalysed by pyruvate-ferredoxin/flavodoxin oxidoreductase: nifJ.
(2) Pyruvate <=> Phosphoenolpyruvate. ATP + Pyruvate + H2O <=> AMP + Phosphoenolpyruvate + Orthophosphate (R00199, EC 2.7.9.2). Catalysed by pyruvate, water dikinase: ppsA (YE5303_20191).
(3) Phosphoenolpyruvate <=> Oxaloacetate. Reaction R00345 (glu), as in step 1 of module M00168.
(4) Oxaloacetate <=> (S)-Malate. Reaction R00342 (mdh), as in step 2 of module M00168.
(5) (S)-Malate <=> Fumarate. (S)-Malate <=> Fumarate + H2O (R01082, EC 4.2.1.2). Catalysed by fumarate hydratase, class I: fumA (YE5303_25101), fumB (YE5303_38701); fumarate hydratase, class II: fumC (YE5303_18651).
(6) Fumarate <=> Succinate. Quinone + Succinate <=> Hydroquinone + Fumarate (R02164, EC 1.3.5.1). Catalysed by succinate dehydrogenase flavoprotein subunit: sdhA (YE5303_33721); succinate dehydrogenase iron-sulfur subunit: sdhB (YE5303_33711); succinate dehydrogenase cytochrome b subunit: cybA (YE5303_33741); succinate dehydrogenase membrane anchor subunit: sdhD (YE5303_33731); succinate dehydrogenase flavoprotein subunit: b4154 (YE5303_29691); succinate dehydrogenase iron-sulfur subunit: b4153 (YE5303_29701); succinate dehydrogenase subunit C: b4152 (YE5303_29711); succinate dehydrogenase subunit D: b4151 (YE5303_29721).
(7) Succinate <=> Succinyl-CoA. ATP + Succinate + CoA <=> ADP + Orthophosphate + Succinyl-CoA (R00405, EC 6.2.1.5). Catalysed by succinyl-CoA synthetase alpha subunit: sucD (YE5303_33671); succinyl-CoA synthetase beta subunit: b0728 (YE5303_33681).
(8) Succinyl-CoA <=> 2-Oxoglutarate. Reaction R01197. No gene is listed for this step.
(9) 2-Oxoglutarate <=> Isocitrate. Isocitrate + NADP+ <=> 2-Oxoglutarate + CO2 + NADPH + H+ (R00267, EC 1.1.1.42). Catalysed by isocitrate dehydrogenase: icdA (YE5303_15091).
(10) Isocitrate <=> cis-Aconitate. Isocitrate <=> cis-Aconitate + H2O (R01900, EC 4.2.1.3). Catalysed by aconitate hydratase: acnA (YE5303_18151); aconitate hydratase 2 / 2-methylisocitrate dehydratase: acnB (YE5303_26401).
(11) cis-Aconitate <=> Citrate. Citrate <=> cis-Aconitate + H2O (R01325, EC 4.2.1.3). Catalysed by aconitate hydratase: acnA; aconitate hydratase 2 / 2-methylisocitrate dehydratase: acnB.
(12) Citrate <=> (3S)-Citryl-CoA. Reaction R01322. No gene is listed for this step.
(13) (3S)-Citryl-CoA <=> Oxaloacetate + Acetyl-CoA. Reaction R00354. No gene is listed for this step.

[Methylaspartate cycle (module M00740, partly present)]
(1) Oxaloacetate + Acetyl-CoA <=> Citrate. Citrate + CoA <=> Acetyl-CoA + H2O + Oxaloacetate (R00351, EC 2.3.3.1). Catalysed by citrate synthase: gltA (YE5303_33751).
(2) Citrate <=> cis-Aconitate. Reaction R01325 (acnA, acnB), as in step 11 of module M00173.
(3) cis-Aconitate <=> Isocitrate. Reaction R01900 (acnA, acnB), as in step 10 of module M00173.
(4) Isocitrate <=> Oxalosuccinate. Isocitrate + NADP+ <=> Oxalosuccinate + NADPH + H+ (R01899, EC 1.1.1.42). Catalysed by isocitrate dehydrogenase: icdA.
(5) Oxalosuccinate <=> 2-Oxoglutarate. Oxalosuccinate <=> 2-Oxoglutarate + CO2 (R00268, EC 1.1.1.42). Catalysed by isocitrate dehydrogenase: icdA.
(6) 2-Oxoglutarate <=> L-Glutamate. L-Glutamate + NADP+ + H2O <=> 2-Oxoglutarate + Ammonia + NADPH + H+ (R00248, EC 1.4.1.13, 1.4.1.4). Catalysed by glutamate dehydrogenase (NADP+): gdhA (YE5303_38851); glutamate synthase (NADPH) large chain: gltB (YE5303_02281); glutamate synthase (NADPH) small chain: gltD (YE5303_02271).
(7) L-Glutamate <=> L-threo-3-Methylaspartate. L-threo-3-Methylaspartate <=> L-Glutamate (R00262, EC 5.4.99.1). Catalysed by methylaspartate mutase sigma subunit: mamA (YE5303_38741); methylaspartate mutase epsilon subunit: mutE (YE5303_38761).
(8) L-threo-3-Methylaspartate <=> Mesaconate. L-threo-3-Methylaspartate <=> Mesaconate + Ammonia (R03696, EC 4.3.1.2). Catalysed by methylaspartate ammonia-lyase: YE5303_38771.
(9) Mesaconate <=> 2-Methylfumaryl-CoA. Reaction R10904. No gene is listed for this step.
(10) 2-Methylfumaryl-CoA <=> L-erythro-3-Methylmalyl-CoA. Reaction R05076. No gene is listed for this step.
(11) L-erythro-3-Methylmalyl-CoA <=> Glyoxylate. Reaction R00934. No gene is listed for this step.
(12) Glyoxylate + Acetyl-CoA <=> L-Malyl-CoA. Reaction R00473. No gene is listed for this step.
(13) L-Malyl-CoA <=> (S)-Malate. Reaction R10612. No gene is listed for this step.
(14) (S)-Malate <=> Oxaloacetate. Reaction R00342 (mdh), as in step 2 of module M00168.

[Ascorbate degradation, ascorbate => D-xylulose-5P (module M00550, partly present)]
(1) Ascorbate <=> L-Ascorbate 6-phosphate. Protein N(pi)-phospho-L-histidine + Ascorbate <=> Protein histidine + L-Ascorbate 6-phosphate (R07671, EC 2.7.1.194). Catalysed by ascorbate PTS system EIIA or EIIAB component: YE5303_11211; ascorbate PTS system EIIB component: YE5303_11201; ascorbate PTS system EIIC component: YE5303_11191.
(2) L-Ascorbate 6-phosphate <=> 3-Dehydro-L-gulonate 6-phosphate. Reaction R07677. No gene is listed for this step.
(3) 3-Dehydro-L-gulonate 6-phosphate <=> L-Xylulose 5-phosphate. Reaction R07125. No gene is listed for this step.
(4) L-Xylulose 5-phosphate <=> L-Ribulose 5-phosphate. L-Ribulose 5-phosphate <=> L-Xylulose 5-phosphate (R03244, EC 5.1.3.22). Catalysed by L-ribulose-5-phosphate 3-epimerase: YE5303_25081.
(5) L-Ribulose 5-phosphate <=> D-Xylulose 5-phosphate (R05850, EC 5.1.3.4). Catalysed by L-ribulose-5-phosphate 4-epimerase: araD (YE5303_18261), YE5303_25021.

[Further reactions]
Acetyl-CoA <=> Malonyl-CoA. ATP + Acetyl-CoA + HCO3- <=> ADP + Orthophosphate + Malonyl-CoA (R00742, EC 6.4.1.2). Catalysed by acetyl-CoA carboxylase, biotin carboxylase subunit: accC (YE5303_01161); acetyl-CoA carboxylase carboxyl transferase subunit alpha: accA (YE5303_06251); acetyl-CoA carboxylase carboxyl transferase subunit beta: accD (YE5303_11051); acetyl-CoA carboxylase biotin carboxyl carrier protein: accB (YE5303_01171).
3-Hydroxypropionyl-CoA <=> Propenoyl-CoA. 3-Hydroxypropionyl-CoA <=> Propenoyl-CoA + H2O (R03045, EC 4.2.1.17). Catalysed by 3-hydroxyacyl-CoA dehydrogenase / enoyl-CoA hydratase / 3-hydroxybutyryl-CoA epimerase: faoA (YE5303_10711); 3-hydroxyacyl-CoA dehydrogenase / enoyl-CoA hydratase / 3-hydroxybutyryl-CoA epimerase / enoyl-CoA isomerase: fadB (YE5303_42071).
Propenoyl-CoA <=> Propanoyl-CoA. Propanoyl-CoA + NADP+ <=> Propenoyl-CoA + NADPH + H+ (R00919, EC 1.3.1.-). Catalysed by acrylyl-CoA reductase (NADPH): yhdH (YE5303_01211).
(R)-Methylmalonyl-CoA <=> Succinyl-CoA (R00833, EC 5.4.99.2). Catalysed by methylmalonyl-CoA mutase: YE5303_20581, YE5303_34041.
Crotonoyl-CoA <=> (S)-3-Hydroxybutanoyl-CoA. (S)-3-Hydroxybutanoyl-CoA <=> Crotonoyl-CoA + H2O (R03026, EC 4.2.1.17). Catalysed by 3-hydroxyacyl-CoA dehydrogenase / enoyl-CoA hydratase / 3-hydroxybutyryl-CoA epimerase: faoA; 3-hydroxyacyl-CoA dehydrogenase / enoyl-CoA hydratase / 3-hydroxybutyryl-CoA epimerase / enoyl-CoA isomerase: fadB.
(S)-3-Hydroxybutanoyl-CoA <=> Acetoacetyl-CoA. (S)-3-Hydroxybutanoyl-CoA + NAD+ <=> Acetoacetyl-CoA + NADH + H+ (R01975, EC 1.1.1.35). Catalysed by 3-hydroxyacyl-CoA dehydrogenase / enoyl-CoA hydratase / 3-hydroxybutyryl-CoA epimerase: faoA; 3-hydroxyacyl-CoA dehydrogenase / enoyl-CoA hydratase / 3-hydroxybutyryl-CoA epimerase / enoyl-CoA isomerase: fadB.
Acetoacetyl-CoA <=> Acetyl-CoA. 2 Acetyl-CoA <=> CoA + Acetoacetyl-CoA (R00238, EC 2.3.1.16). Catalysed by acetyl-CoA acyltransferase: YE5303_10701, fadA (YE5303_42061).
2-Hydroxymuconate <=> gamma-Oxalocrotonate (R03966, EC 5.3.2.6). Catalysed by 4-oxalocrotonate tautomerase: YE5303_39171.
Acetaldehyde <=> Acetyl-CoA. Acetaldehyde + CoA + NAD+ <=> Acetyl-CoA + NADH + H+ (R00228, EC 1.2.1.10). Catalysed by acetaldehyde dehydrogenase / alcohol dehydrogenase: adhE (YE5303_17691).
2-Hydroxy-5-methyl-cis,cis-muconate <=> 2-Oxo-5-methyl-cis-muconate (R05389, EC 5.3.2.6). Catalysed by 4-oxalocrotonate tautomerase: YE5303_39171.
5-Oxopentanoate <=> Glutarate. 5-Oxopentanoate + NAD+ + H2O <=> Glutarate + NADH + H+ (R02401, EC 1.2.1.20). Catalysed by succinate-semialdehyde dehydrogenase / glutarate-semialdehyde dehydrogenase: gabD (YE5303_01351).
L-Lysine <=> D-Lysine (R00460, EC 5.1.1.10). Catalysed by amino-acid racemase: YE5303_10831.
2-Oxoadipate <=> (R)-2-Hydroxyglutarate. 2-Oxoadipate + Oxygen <=> (R)-2-Hydroxyglutarate + CO2 (R13011, EC 1.13.11.93). Catalysed by 2-oxoadipate dioxygenase/decarboxylase: YE5303_13841.
(R)-2-Hydroxyglutarate <=> 2-Oxoglutarate (R13036, EC 1.1.-.-). Catalysed by (R)-2-hydroxyglutarate dehydrogenase: YE5303_20171.
Glycine <=> L-Serine. 5,10-Methylenetetrahydrofolate + Glycine + H2O <=> Tetrahydrofolate + L-Serine (R00945, EC 2.1.2.1). Catalysed by glycine hydroxymethyltransferase: glyA (YE5303_08011).
Hydroxypyruvate <=> D-Glycerate. D-Glycerate + NAD+ <=> Hydroxypyruvate + NADH + H+ (R01388, EC 1.1.1.81). Catalysed by glyoxylate/hydroxypyruvate/2-ketogluconate reductase: YE5303_40131; glyoxylate/hydroxypyruvate reductase: YE5303_16371.
D-Glycerate <=> 2-Phospho-D-glycerate. D-Glycerate + ATP <=> 2-Phospho-D-glycerate + ADP (R08572, EC 2.7.1.165). Catalysed by glycerate 2-kinase: glxK (YE5303_29861).
2-Phospho-D-glycerate <=> Phosphoenolpyruvate. 2-Phospho-D-glycerate <=> Phosphoenolpyruvate + H2O (R00658, EC 4.2.1.11). Catalysed by enolase 1/2/3: eno (YE5303_25931).
5-Carboxy-2-pentenoyl-CoA <=> (3S)-3-Hydroxyadipyl-CoA. 5-Carboxy-2-pentenoyl-CoA + H2O <=> (3S)-3-Hydroxyadipyl-CoA (R06942, EC 4.2.1.17). Catalysed by 3-hydroxyacyl-CoA dehydrogenase / enoyl-CoA hydratase / 3-hydroxybutyryl-CoA epimerase: faoA; 3-hydroxyacyl-CoA dehydrogenase / enoyl-CoA hydratase / 3-hydroxybutyryl-CoA epimerase / enoyl-CoA isomerase: fadB.
(3S)-3-Hydroxyadipyl-CoA <=> 3-Oxoadipyl-CoA. (3S)-3-Hydroxyadipyl-CoA + NAD+ <=> 3-Oxoadipyl-CoA + NADH + H+ (R06941, EC 1.1.1.35). Catalysed by 3-hydroxyacyl-CoA dehydrogenase / enoyl-CoA hydratase / 3-hydroxybutyryl-CoA epimerase: faoA; 3-hydroxyacyl-CoA dehydrogenase / enoyl-CoA hydratase / 3-hydroxybutyryl-CoA epimerase / enoyl-CoA isomerase: fadB.
3-Oxoadipyl-CoA <=> Succinyl-CoA. Succinyl-CoA + Acetyl-CoA <=> CoA + 3-Oxoadipyl-CoA (R00829, EC 2.3.1.16). Catalysed by acetyl-CoA acyltransferase: YE5303_10701, fadA.
Acetate <=> Acetyl-CoA. ATP + Acetate + CoA <=> AMP + Diphosphate + Acetyl-CoA (R00235, EC 6.2.1.1). Catalysed by acetyl-CoA synthetase: acs (YE5303_31081).
CO2 <=> Formate. CO2 + Hydrogen <=> Formate (R12754, EC 1.17.98.5). Catalysed by formate dehydrogenase (hydrogenase) / hydrogen-dependent carbon dioxide reductase: fdhF (YE5303_32391).
Formate + Tetrahydrofolate <=> 10-Formyltetrahydrofolate. Tetrahydrofolate + Formate + ATP <=> ADP + Orthophosphate + 10-Formyltetrahydrofolate (R00943, EC 6.3.4.3). Catalysed by formate--tetrahydrofolate ligase: YE5303_18461.
10-Formyltetrahydrofolate <=> 5,10-Methenyltetrahydrofolate. 5,10-Methenyltetrahydrofolate + H2O <=> 10-Formyltetrahydrofolate + H+ (R01655, EC 3.5.4.9). Catalysed by methylenetetrahydrofolate dehydrogenase (NADP+) / methenyltetrahydrofolate cyclohydrolase: ads (YE5303_35201).
5,10-Methenyltetrahydrofolate <=> 5,10-Methylenetetrahydrofolate. 5,10-Methylenetetrahydrofolate + NADP+ <=> 5,10-Methenyltetrahydrofolate + NADPH (R01220, EC 1.5.1.5). Catalysed by methylenetetrahydrofolate dehydrogenase (NADP+) / methenyltetrahydrofolate cyclohydrolase: ads.
5,10-Methylenetetrahydrofolate <=> 5-Methyltetrahydrofolate. 5-Methyltetrahydrofolate + NAD+ <=> 5,10-Methylenetetrahydrofolate + NADH + H+ (R07168, EC 1.5.1.54). Catalysed by methylenetetrahydrofolate reductase (NADH): metF (YE5303_42341).
L-Lysine <=> Cadaverine. L-Lysine <=> Cadaverine + CO2 (R00462, EC 4.1.1.18). Catalysed by lysine decarboxylase: ldcC (YE5303_06261).
(2R)-3-Sulfolactate <=> 3-Sulfopyruvate. (2R)-3-Sulfolactate + NAD+ <=> 3-Sulfopyruvate + NADH + H+ (R07136, EC 1.1.1.37). Catalysed by malate dehydrogenase: mdh.
D-Galactonate <=> 2-Dehydro-3-deoxy-D-galactonate. D-Galactonate <=> 2-Dehydro-3-deoxy-D-galactonate + H2O (R03033, EC 4.2.1.6). Catalysed by galactonate dehydratase: dgoD (YE5303_16181).
L-Aspartate <=> 4-Phospho-L-aspartate. ATP + L-Aspartate <=> ADP + 4-Phospho-L-aspartate (R00480, EC 2.7.2.4). Catalysed by aspartate kinase: apk (YE5303_00091); bifunctional aspartokinase / homoserine dehydrogenase 1: thrA1 (YE5303_27361); bifunctional aspartokinase / homoserine dehydrogenase 2: metL (YE5303_42351).
4-Phospho-L-aspartate <=> L-Aspartate 4-semialdehyde. L-Aspartate 4-semialdehyde + Orthophosphate + NADP+ <=> 4-Phospho-L-aspartate + NADPH + H+ (R02291, EC 1.2.1.11). Catalysed by aspartate-semialdehyde dehydrogenase: asd (YE5303_38491).
3-Oxopropanoate <=> Acetyl-CoA. 3-Oxopropanoate + CoA + NAD+ <=> Acetyl-CoA + CO2 + NADH + H+ (R00705, EC 1.2.1.18, 1.2.1.27). Catalysed by malonate-semialdehyde dehydrogenase (acetylating) / methylmalonate-semialdehyde dehydrogenase: YE5303_38631.
3-Oxopropanoate <=> Acetyl-CoA. 3-Oxopropanoate + CoA + NADP+ <=> Acetyl-CoA + CO2 + NADPH + H+ (R00706, EC 1.2.1.18). Catalysed by malonate-semialdehyde dehydrogenase (acetylating) / methylmalonate-semialdehyde dehydrogenase: YE5303_38631.
D-Fructose 6-phosphate <=> D-Fructose 1,6-bisphosphate. ATP + D-Fructose 6-phosphate <=> ADP + D-Fructose 1,6-bisphosphate (R00756, EC 2.7.1.11). Catalysed by 6-phosphofructokinase 1: pfkA (YE5303_42581).
6-Phospho-D-gluconate <=> 2-Dehydro-3-deoxy-6-phospho-D-gluconate. 6-Phospho-D-gluconate <=> 2-Dehydro-3-deoxy-6-phospho-D-gluconate + H2O (R02036, EC 4.2.1.12). Catalysed by phosphogluconate dehydratase: edd (YE5303_11571).
Oxaloacetate <=> Phosphoenolpyruvate. ATP + Oxaloacetate <=> ADP + Phosphoenolpyruvate + CO2 (R00341, EC 4.1.1.49). Catalysed by phosphoenolpyruvate carboxykinase (ATP): pckA (YE5303_38201).
(S)-Malate <=> Pyruvate + CO2. (S)-Malate + NADP+ <=> Pyruvate + CO2 + NADPH + H+ (R00216, EC 1.1.1.40). Catalysed by malate dehydrogenase (oxaloacetate-decarboxylating)(NADP+): maeB (YE5303_09071).
(Z)-But-2-ene-1,2,3-tricarboxylate <=> (2S,3R)-3-Hydroxybutane-1,2,3-tricarboxylate. (2S,3R)-3-Hydroxybutane-1,2,3-tricarboxylate <=> (Z)-But-2-ene-1,2,3-tricarboxylate + H2O (R04425, EC 4.2.1.99). Catalysed by aconitate hydratase 2 / 2-methylisocitrate dehydratase: acnB; aconitate hydratase A / 2-methylisocitrate dehydratase: acnA.
Ethylene glycol <=> Glycolaldehyde. Ethylene glycol + NAD+ <=> Glycolaldehyde + NADH + H+ (R01781, EC 1.1.1.77). Catalysed by lactaldehyde reductase: fucO (YE5303_24951).
Glycolate <=> Glyoxylate. Glycolate + NADP+ <=> Glyoxylate + NADPH + H+ (R00465, EC 1.1.1.79). Catalysed by glyoxylate/hydroxypyruvate/2-ketogluconate reductase: YE5303_40131; glyoxylate/hydroxypyruvate reductase: YE5303_16371.
(S)-Malate <=> Glyoxylate. (S)-Malate + CoA <=> Acetyl-CoA + H2O + Glyoxylate (R00472, EC 2.3.3.9). Catalysed by malate synthase: aceB (YE5303_00011).
Pyruvate <=> Phosphoenolpyruvate. ATP + Pyruvate <=> ADP + Phosphoenolpyruvate (R00200, EC 2.7.1.40). Catalysed by pyruvate kinase: pykA (YE5303_16681), pykF (YE5303_20071).
Pyruvate <=> Acetyl-CoA. Pyruvate + CoA + NAD+ <=> Acetyl-CoA + CO2 + NADH + H+ (R00209, EC 1.2.1.104). Catalysed by pyruvate dehydrogenase E1 component: aceE (YE5303_26451); dihydrolipoyl dehydrogenase: lpdA (YE5303_26431), YE5303_42201; pyruvate dehydrogenase E2 component (dihydrolipoyllysine-residue acetyltransferase): aceF (YE5303_26441).
Pyruvate <=> Acetyl-CoA. Acetyl-CoA + Formate <=> CoA + Pyruvate (R00212, EC 2.3.1.54). Catalysed by formate C-acetyltransferase: pflB (YE5303_13711).
Succinate semialdehyde <=> Succinate. Succinate semialdehyde + NAD+ + H2O <=> Succinate + NADH + H+ (R00713, EC 1.2.1.16). Catalysed by succinate-semialdehyde dehydrogenase / glutarate-semialdehyde dehydrogenase: gabD.
Succinate semialdehyde <=> Succinate. Succinate semialdehyde + NADP+ + H2O <=> Succinate + NADPH + H+ (R00714, EC 1.2.1.16, 1.2.1.79). Catalysed by succinate-semialdehyde dehydrogenase / glutarate-semialdehyde dehydrogenase: gabD.
L-Glutamate <=> L-Glutamine. 2 L-Glutamate + NADP+ <=> L-Glutamine + 2-Oxoglutarate + NADPH + H+ (R00114, EC 1.4.1.13). Catalysed by glutamate synthase (NADPH) large chain: gltB; glutamate synthase (NADPH) small chain: gltD.
2-Oxoglutarate <=> Succinyl-CoA. 2-Oxoglutarate + CoA + NAD+ <=> Succinyl-CoA + CO2 + NADH + H+ (R08549, EC 1.2.1.105). Catalysed by 2-oxoglutarate dehydrogenase E1 component: sucA (YE5303_33701); dihydrolipoyl dehydrogenase: lpdA, YE5303_42201; 2-oxoglutarate dehydrogenase E2 component (dihydrolipoamide succinyltransferase): sucB (YE5303_33691).
L-Glutamate <=> 4-Aminobutanoate. L-Glutamate <=> 4-Aminobutanoate + CO2 (R00261, EC 4.1.1.15). Catalysed by glutamate decarboxylase: gadA (YE5303_02691).
